One subsystem of 1496.3127.PATRIC.KEGGprot.bhi (csbl/cdifficile_diet_interactions), a genome-scale metabolic model of an organism or community that the file does not name: 14 reactions and 20 genes.
The model file names no subsystems; reactions are grouped by the subsystem or pathway that their identifiers have in BiGG, VMH, KEGG or MetaCyc, so a group may be only a fragment of its pathway.
Identifiers like cdc:CD196_1588 are KEGG genes, often of other species, which seem to stand in for this genome's matching genes.

1. Glycerophosphodiester phosphodiesterase (Glycerophosphoethanolamine), EC 3.1.4.2, 3.1.4.46
   Glycerophosphoethanolamine + H2O → Glycerol-3-phosphate + Aminoethanol + H+  (cytosol)
   Genes: cdc:CD196_1588 or cdc:CD196_1271 or mana:MAMMFC1_04217 or bcf:bcf_13095

2. 1.1.1.8-RXN, EC 1.1.1.94
   NAD + Glycerol-3-phosphate ⇌ NADH + H+ + Glycerone-phosphate  (cytosol)
   Genes: cdc:CD196_2471

3. Glycerol-3-Phosphate Dehydrogenase (Nad(P)+)-(Nadp), EC 1.1.1.94
   NADP + Glycerol-3-phosphate ⇌ NADPH + H+ + Glycerone-phosphate  (cytosol)
   Genes: cdc:CD196_2471

4. CDPdiacylglycerol:sn-glycerol-3-phosphate 3-phosphatidyltransferase, EC 2.7.8.5
   Glycerol-3-phosphate + CDP-diacylglycerol ⇌ CMP + H+ + Phosphatidylglycerophosphate  (cytosol)
   Genes: cdf:CD630_13270

5. Phosphatidylglycerophosphate phosphohydrolase, EC 3.1.3.27
   Phosphatidylglycerophosphate + H2O ⇌ Phosphatidylglycerol + Phosphate  (cytosol)
   Genes: pib:BBD41_25135

6. cardiolipin synthase, EC 2.7.8.-
   2 Phosphatidylglycerol ⇌ Glycerol + Cardiolipin  (cytosol)
   Genes: anr:Ana3638_18280 or caba:SBC2_45820 or cdf:CD630_34040 or xph:XppCFBP6546_13635 or cdc:CD196_0205

7. Cdp-Diacylglycerol:Phosphatidylglycerol 3-Phosphatidyltransferase, EC 2.7.8.-
   CDP-diacylglycerol + Phosphatidylglycerol ⇌ Cardiolipin + CMP + H+  (cytosol)
   Genes: cdc:CD196_0441

8. CTP:sn-glycerol-3-phosphate cytidylyltransferase, EC 2.7.7.39
   CTP + Glycerol-3-phosphate ⇌ PPi + CDPglycerol  (cytosol)

9. Ethanolamine Ammonia-Lyase (Acetaldehyde-Forming), EC 4.3.1.7
   Aminoethanol → NH3 + Acetaldehyde  (cytosol)
   Genes: cdc:CD196_1788 or cdc:CD196_1787 or cdc:CD196_1789

10. Phosphatidylethanolamine phosphatidohydrolase, EC 3.1.4.4
   Phosphatidylethanolamine + H2O ⇌ H+ + Aminoethanol + 1,2-diacyl-sn-glycerol 3-phosphate  (cytosol)
   Genes: dex:HWD60_04795

11. CTP:phosphatidate cytidyltransferase, EC 2.7.7.41
   CTP + 1,2-diacyl-sn-glycerol 3-phosphate ⇌ PPi + CDP-diacylglycerol  (cytosol)
   Genes: cdf:CD630_21350

12. Phosphatidylcholine phosphatidohydrolase, EC 3.1.4.4
   Lecithin + H2O ⇌ H+ + Choline + 1,2-diacyl-sn-glycerol 3-phosphate  (cytosol)
   Genes: dex:HWD60_04795

13. Sn-Glycero-3-Phosphocholine Glycerophosphohydrolase, EC 3.1.4.2, 3.1.4.46
   Glycerophosphocholine + H2O → Choline + H+ + Glycerol-3-phosphate  (cytosol)
   Genes: cdc:CD196_1588 or cdc:CD196_1271 or mana:MAMMFC1_04217 or bcf:bcf_13095

14. Phsophatidyl-L-serine carboxy-lyase, EC 4.1.1.65
   ps_BS + H+ ⇌ CO2 + Phosphatidylethanolamine  (cytosol)
   Genes: lbl:LBL_1850 or lbj:LBJ_1632

Subsystem: Glycerophospholipid metabolism